AGORA2 Escherichia coli O104 H4 str 11 02033 1: Inositol phosphate metabolism
Organism: Escherichia coli O104 H4 str 11 02033 1
11 reactions and 10 genes.

1. 1-Phosphatidyl-1D-Myo-Inositol-3, 4-Bisphosphate 4-Phosphohydrolase, EC 3.1.3.66
   Water + 1-phosphatidyl-1D-myo-inositol 3,4-bisphosphate(5-) => 1-phosphatidyl-1D-myo-inositol 3-phosphate(3-) + hydrogenphosphate  (cytosol)
   Genes: BAE60_RS14950

2. Inositol-1, 4, 5-Trisphosphate 3-Kinase
   ATP + 1D-myo-inositol 1,4,5-trisphosphate(6-) => ADP + proton + 1D-myo-inositol 1,3,4,5-tetrakisphosphate(8-)  (cytosol)
   Genes: BAE60_RS21415 or WP_000570540.1

3. Inositol-1, 3, 4, 5-Trisphosphate 5-Phosphatase
   Water + 1D-myo-inositol 1,3,4,5-tetrakisphosphate(8-) => 1D-myo-inositol 1,3,4-trisphosphate(6-) + hydrogenphosphate  (cytosol)
   Genes: WP_000589423.1

4. Inositol-1, 4, 5-Trisphosphate 5-Phosphatase
   Water + 1D-myo-inositol 1,4,5-trisphosphate(6-) => (1R,2R,3R,4R,5R,6S)-2,3,5,6-tetrahydroxy-4-(phosphonatooxy)cyclohexyl phosphate + hydrogenphosphate  (cytosol)
   Genes: WP_000589423.1

5. Myo-Inositol 1-Phosphatase, EC 3.1.3.25
   Water + 1D-myo-inositol 1-phosphate(2-) => myo-inositol + hydrogenphosphate  (cytosol)
   Genes: BAE60_RS02780

6. Inositol-3, 4-Bisphosphate 4-Phosphatase, EC 3.1.3.66
   Water + 1D-myo-Inositol 3,4-bisphosphate => 1D-myo-inositol 3-phosphate(2-) + hydrogenphosphate  (cytosol)
   Genes: BAE60_RS14950

7. Myo-Inositol 3-Phosphatase, EC 3.1.3.25
   Water + 1D-myo-inositol 3-phosphate(2-) => myo-inositol + hydrogenphosphate  (cytosol)
   Genes: BAE60_RS02780

8. Myo-Inositol 4-Phosphatase, EC 3.1.3.25
   Water + 1D-myo-inositol 4-phosphate(2-) => myo-inositol + hydrogenphosphate  (cytosol)
   Genes: BAE60_RS02780

9. myo-Inositol-hexakisphosphate 6-phosphohydrolase
   Water + myo-inositol hexakisphosphate(12-) <=> myo-inositol 1,3,4,5,6-pentakisphosphate(10-) + hydrogenphosphate  (cytosol)
   Genes: WP_001132955.1 or BAE60_RS16350

10. Phosphatidylinositol-3,4,5-trisphosphate 3-phosphohydrolase
   Water + 1-phosphatidyl-1D-myo-inositol 3,4,5-trisphosphate(7-) <=> phosphatidylinositol 4,5-bisphosphate + hydrogenphosphate  (cytosol)
   Genes: WP_000491522.1

11. ATP:1-phosphatidyl-1D-myo-inositol-4-phosphate 5-phosphotransferase
   ATP + 1-phosphatidyl-1D-myo-inositol 4-phosphate(3-) <=> ADP + proton + phosphatidylinositol 4,5-bisphosphate  (cytosol)
   Genes: WP_000818618.1 or WP_000193393.1

Genes: BAE60_RS14950, WP_000589423.1, BAE60_RS21415, WP_000570540.1, BAE60_RS02780, WP_001132955.1, BAE60_RS16350, WP_000491522.1, WP_000818618.1, WP_000193393.1